A KEGG organism pathway
Organism: Methylocystis sp. SB2 (Prokaryotes > Bacteria > Alphaproteobacteria > Methylocystis)
The steps and any description are KEGG's general ones. This genome's genes are matched to them by orthology.
Only part of this genome's gene assignments is listed here.

Reaction sequence 1:
1) IMP => Xanthosine 5'-phosphate. IMP + NAD+ + H2O <=> Xanthosine 5'-phosphate + NADH + H+ (R01130, EC 1.1.1.205). Catalysed by IMP dehydrogenase: guaB (LNB28_16440).
2) Xanthosine 5'-phosphate => GMP. ATP + Xanthosine 5'-phosphate + Ammonia <=> AMP + Diphosphate + GMP (R01230, EC 6.3.5.2). Catalysed by GMP synthase (glutamine-hydrolysing): guaA (LNB28_00575). Alternatively: ATP + Xanthosine 5'-phosphate + L-Glutamine + H2O <=> AMP + Diphosphate + GMP + L-Glutamate (R01231, EC 6.3.5.2). Catalysed by GMP synthase (glutamine-hydrolysing): guaA.
3) GMP <=> GDP. ATP + GMP <=> ADP + GDP (R00332, EC 2.7.4.8). Catalysed by guanylate kinase: gmk (LNB28_10140).
4) GDP <=> GTP. ATP + GDP <=> ADP + GTP (R00330, EC 2.7.4.6). Catalysed by nucleoside-diphosphate kinase: ndk (LNB28_16395).

Reaction sequence 2 (genes listed for only part of it):
1) ADP => dADP. Reaction R02017.
2) dADP <=> dATP. ATP + dADP <=> ADP + dATP (R01137, EC 2.7.4.6). Catalysed by nucleoside-diphosphate kinase: ndk.
3) New starting compound: GDP => dGDP. Reaction R02019.
4) dGDP <=> dGTP. ATP + dGDP <=> ADP + dGTP (R01857, EC 2.7.4.6). Catalysed by nucleoside-diphosphate kinase: ndk.
5) New starting compound: CDP => dCDP. Reaction R02024.
6) dCDP <=> dCTP. ATP + dCDP <=> ADP + dCTP (R02326, EC 2.7.4.6). Catalysed by nucleoside-diphosphate kinase: ndk.
7) New starting compound: UDP <=> dUDP. Reaction R02018.
8) dUDP <=> dUTP. ATP + dUDP <=> ADP + dUTP (R02331, EC 2.7.4.6). Catalysed by nucleoside-diphosphate kinase: ndk.

Reaction sequence 3 (genes listed for only part of it):
1) UDP <=> dUDP. Reaction R02018.
2) dUDP <=> dUTP. Reaction R02331 (ndk), as in step 8 of reaction sequence 2.
3) dUTP => dUMP. dUTP + H2O <=> dUMP + Diphosphate (R02100, EC 3.6.1.23). Catalysed by dUTP diphosphatase: dut (LNB28_17305).
4) dUMP => dTMP. Reaction R02101 or R06613.
5) dTMP => dTDP. ATP + dTMP <=> ADP + dTDP (R02094, EC 2.7.4.9). Catalysed by dTMP kinase: tmk (LNB28_01090).
6) dTDP <=> dTTP. ATP + dTDP <=> ADP + dTTP (R02093, EC 2.7.4.6). Catalysed by nucleoside-diphosphate kinase: ndk.

Reaction sequence 4 (genes listed for only part of it):
1) UMP <=> UDP. ATP + UMP <=> ADP + UDP (R00158, EC 2.7.4.22). Catalysed by uridylate kinase: pyrH (LNB28_04340).
2) UDP <=> UTP. ATP + UDP <=> ADP + UTP (R00156, EC 2.7.4.6). Catalysed by nucleoside-diphosphate kinase: ndk.
3) UTP => CTP. Reaction R00571 or R00573.
4) CTP <=> CDP. ATP + CDP <=> ADP + CTP (R00570, EC 2.7.4.6). Catalysed by nucleoside-diphosphate kinase: ndk.

Reaction sequence 5 (genes listed for only part of it):
1) IMP => N6-(1,2-Dicarboxyethyl)-AMP. Reaction R01135.
2) N6-(1,2-Dicarboxyethyl)-AMP => AMP. N6-(1,2-Dicarboxyethyl)-AMP <=> Fumarate + AMP (R01083, EC 4.3.2.2). Catalysed by adenylosuccinate lyase: purB (LNB28_14940).
3) AMP <=> ADP. Reaction R00127 or R00333.
4) ADP <=> ATP. ATP + NDP <=> ADP + Nucleoside triphosphate (R00331, EC 2.7.4.6). Catalysed by nucleoside-diphosphate kinase: ndk.

Further reactions:
- IMP => Inosine. IMP + H2O <=> Inosine + Orthophosphate (R01126, EC 3.1.3.5). Catalysed by 5'/3'-nucleotidase: surE (LNB28_00395).
- AMP => Adenosine. AMP + H2O <=> Adenosine + Orthophosphate (R00183, EC 3.1.3.5). Catalysed by 5'/3'-nucleotidase: surE.
- Adenosine => Inosine. Adenosine + H2O <=> Inosine + Ammonia (R01560, EC 3.5.4.4). Catalysed by adenosine deaminase: LNB28_08950.
- GMP => Guanosine. GMP + H2O <=> Guanosine + Orthophosphate (R01227, EC 3.1.3.5). Catalysed by 5'/3'-nucleotidase: surE.
- Adenine => Hypoxanthine. Adenine + H2O <=> Hypoxanthine + Ammonia (R01244, EC 3.5.4.2). Catalysed by adenine deaminase: LNB28_07175.
- dGMP => Deoxyguanosine. dGMP + H2O <=> Deoxyguanosine + Orthophosphate (R01968, EC 3.1.3.5). Catalysed by 5'/3'-nucleotidase: surE.
- Guanine => GMP. GMP + Diphosphate <=> Guanine + 5-Phospho-alpha-D-ribose 1-diphosphate (R01229, EC 2.4.2.22). Catalysed by xanthine phosphoribosyltransferase: gpt (LNB28_07200).
- dGMP <=> dGDP. ATP + dGMP <=> ADP + dGDP (R02090, EC 2.7.4.8). Catalysed by guanylate kinase: gmk.
- UMP => Uridine. UMP + H2O <=> Uridine + Orthophosphate (R00963, EC 3.1.3.5). Catalysed by 5'/3'-nucleotidase: surE.
- CMP => Cytidine. CMP + H2O <=> Cytidine + Orthophosphate (R00511, EC 3.1.3.5). Catalysed by 5'/3'-nucleotidase: surE.
- CMP <=> CDP. ATP + CMP <=> ADP + CDP (R00512, EC 2.7.4.25). Catalysed by CMP/dCMP kinase: cmk (LNB28_00130).
- dUMP => dUDP. ATP + dUMP <=> ADP + dUDP (R02098, EC 2.7.4.9). Catalysed by dTMP kinase: tmk.
- dUMP => Deoxyuridine. dUMP + H2O <=> Deoxyuridine + Orthophosphate (R02102, EC 3.1.3.5). Catalysed by 5'/3'-nucleotidase: surE.
- dCMP => Deoxycytidine. dCMP + H2O <=> Deoxycytidine + Orthophosphate (R01664, EC 3.1.3.5). Catalysed by 5'/3'-nucleotidase: surE.
- dCMP <=> dCDP. ATP + dCMP <=> ADP + dCDP (R01665, EC 2.7.4.25). Catalysed by CMP/dCMP kinase: cmk.
- dCTP => dUTP. dCTP + H2O <=> dUTP + Ammonia (R02325, EC 3.5.4.13). Catalysed by dCTP deaminase: LNB28_00105.
- dTMP => Thymidine. dTMP + H2O <=> Thymidine + Orthophosphate (R01569, EC 3.1.3.5). Catalysed by 5'/3'-nucleotidase: surE.
- dTTP => dTMP. dTTP + H2O <=> dTMP + Diphosphate (R11323, EC 3.6.1.9). Catalysed by nucleoside triphosphate diphosphatase: mazG (LNB28_00920).
- Xanthine => Xanthosine 5'-phosphate. Xanthosine 5'-phosphate + Diphosphate <=> Xanthine + 5-Phospho-alpha-D-ribose 1-diphosphate (R02142, EC 2.4.2.22). Catalysed by xanthine phosphoribosyltransferase: gpt.
- Xanthosine 5'-phosphate => Xanthosine. Xanthosine 5'-phosphate + H2O <=> Xanthosine + Orthophosphate (R02719, EC 3.1.3.5). Catalysed by 5'/3'-nucleotidase: surE.
- ATP => AMP. ATP + H2O <=> AMP + Diphosphate (R00087, EC 3.6.1.9). Catalysed by nucleoside triphosphate diphosphatase: mazG.
- GTP => GMP. GTP + H2O <=> GMP + Diphosphate (R00426, EC 3.6.1.9). Catalysed by nucleoside triphosphate diphosphatase: mazG.
- UTP => UMP. UTP + H2O <=> UMP + Diphosphate (R00662, EC 3.6.1.9). Catalysed by nucleoside triphosphate diphosphatase: mazG.
- CTP => CMP. CTP + H2O <=> CMP + Diphosphate (R00515, EC 3.6.1.9). Catalysed by nucleoside triphosphate diphosphatase: mazG.
- XTP => Xanthosine 5'-phosphate. XTP + H2O <=> Xanthosine 5'-phosphate + Diphosphate (R02720, EC 3.6.1.66). Catalysed by XTP/dITP diphosphohydrolase: rdgB (LNB28_07035).
- dIDP <=> dITP. ATP + dIDP <=> ADP + dITP (R03530, EC 2.7.4.6). Catalysed by nucleoside-diphosphate kinase: ndk.
- dITP => 2'-Deoxyinosine 5'-phosphate. dITP + H2O <=> 2'-Deoxyinosine 5'-phosphate + Diphosphate (R03531, EC 3.6.1.66). Catalysed by XTP/dITP diphosphohydrolase: rdgB.
- 2'-Deoxyinosine 5'-phosphate => Deoxyinosine. 2'-Deoxyinosine 5'-phosphate + H2O <=> Deoxyinosine + Orthophosphate (R12958, EC 3.1.3.5). Catalysed by 5'/3'-nucleotidase: surE.
- IDP <=> ITP. ATP + IDP <=> ADP + ITP (R00722, EC 2.7.4.6). Catalysed by nucleoside-diphosphate kinase: ndk.
- dAMP => Deoxyadenosine. dAMP + H2O <=> Deoxyadenosine + Orthophosphate (R02088, EC 3.1.3.5). Catalysed by 5'/3'-nucleotidase: surE.
- Deoxyadenosine => Deoxyinosine. Deoxyadenosine + H2O <=> Deoxyinosine + Ammonia (R02556, EC 3.5.4.4). Catalysed by adenosine deaminase: LNB28_08950.

Name of this pathway: Nucleotide metabolism - Methylocystis sp. SB2
KEGG pathway mesz01232
Class: Pathway map

Modules complete in this genome:
- Guanine ribonucleotide biosynthesis, IMP => GDP,GTP (M00050)
